Tyrosine, Tryptophan, and Phenylalanine Metabolism in Bacillus massilioanorexius AP8
Subsystem of EMBL GEMs Bacillus massilioanorexius AP8, a genome-scale metabolic model of Bacillus massilioanorexius AP8. It holds 19 reactions and 23 genes.
The model file names no subsystems; reactions are grouped by the subsystem or pathway that their identifiers have in BiGG, VMH, KEGG or MetaCyc, so a group may be only a fragment of its pathway.

1. 3-deoxy-D-arabino-heptulosonate 7-phosphate synthetase, EC 2.5.1.54
   D-Erythrose 4-phosphate + H2O + Phosphoenolpyruvate → 2-Dehydro-3-deoxy-D-arabino-heptonate 7-phosphate + Phosphate  (cytosol)
   Genes: WP_019243900.1

2. 3-dehydroquinate synthase, EC 4.2.3.4
   2-Dehydro-3-deoxy-D-arabino-heptonate 7-phosphate → 3-Dehydroquinate + Phosphate  (cytosol)
   Genes: WP_019242023.1

3. 3-dehydroquinate dehydratase, irreversible, EC 4.2.1.10
   3-Dehydroquinate → 3-Dehydroshikimate + H2O  (cytosol)
   Genes: WP_019241097.1

4. Shikimate dehydrogenase, EC 1.1.1.282
   3-Dehydroshikimate + H+ + Nicotinamide adenine dinucleotide phosphate - reduced ⇌ Nicotinamide adenine dinucleotide phosphate + Shikimate  (cytosol)
   Genes: WP_019241096.1 or WP_019242672.1

5. Shikimate kinase, EC 2.7.1.71
   ATP + Shikimate → ADP + H+ + Shikimate 5-phosphate  (cytosol)
   Genes: WP_019241726.1

6. 3-phosphoshikimate 1-carboxyvinyltransferase, EC 2.5.1.19
   Phosphoenolpyruvate + Shikimate 5-phosphate ⇌ 5-O-(1-Carboxyvinyl)-3-phosphoshikimate + Phosphate  (cytosol)
   Genes: WP_019242018.1

7. Chorismate synthase, EC 4.2.3.5
   5-O-(1-Carboxyvinyl)-3-phosphoshikimate → Chorismate + Phosphate  (cytosol)
   Genes: WP_019242024.1

8. Anthranilate synthase, EC 4.1.3.27
   Chorismate + L-Glutamine → Anthranilate + L-Glutamate + H+ + Pyruvate  (cytosol)
   Genes: WP_019243180.1 or (WP_019243181.1 and WP_034294493.1)

9. Anthranilate phosphoribosyltransferase, EC 2.4.2.18
   Anthranilate + 5-Phospho-alpha-D-ribose 1-diphosphate → Diphosphate + N-(5-Phospho-D-ribosyl)anthranilate  (cytosol)
   Genes: WP_019243180.1

10. Phosphoribosylanthranilate isomerase (irreversible), EC 5.3.1.24
   N-(5-Phospho-D-ribosyl)anthranilate → 1-(2-Carboxyphenylamino)-1-deoxy-D-ribulose 5-phosphate  (cytosol)
   Genes: WP_019243178.1

11. Indole-3-glycerol-phosphate synthase, EC 4.1.1.48
   1-(2-Carboxyphenylamino)-1-deoxy-D-ribulose 5-phosphate + H+ → C'-(3-Indolyl)-glycerol 3-phosphate + CO2 + H2O  (cytosol)
   Genes: WP_019243179.1

12. Tryptophan synthase (indoleglycerol phosphate), EC 4.2.1.20
   C'-(3-Indolyl)-glycerol 3-phosphate + L-Serine → Glyceraldehyde 3-phosphate + H2O + L-Tryptophan  (cytosol)
   Genes: WP_019243177.1 and WP_026089334.1

13. Tryptophan synthase (indoleglycerol phosphate), EC 4.2.1.20
   C'-(3-Indolyl)-glycerol 3-phosphate → Glyceraldehyde 3-phosphate + Indole  (cytosol)
   Genes: WP_026089334.1

14. Tryptophan synthase (indole), EC 4.2.1.20
   Indole + L-Serine → H2O + L-Tryptophan  (cytosol)
   Genes: WP_019243177.1

15. Phenylalanine transaminase, EC 2.6.1.9
   2-Oxoglutarate + L-Phenylalanine ⇌ L-Glutamate + Phenylpyruvate  (cytosol)
   Genes: WP_019241793.1 or WP_019242020.1 or WP_019242748.1 or WP_019243008.1

16. Tyrosine transaminase, EC 2.6.1.1, 2.6.1.5, 2.6.1.57
   2-Oxoglutarate + L-Tyrosine ⇌ 3-(4-Hydroxyphenyl)pyruvate + L-Glutamate  (cytosol)
   Genes: WP_019241793.1 or WP_019242020.1 or WP_019242748.1 or WP_019243008.1

17. Chorismate mutase, EC 5.4.99.5
   Chorismate → Prephenate  (cytosol)
   Genes: WP_019242022.1 or WP_019242755.1 or WP_019243900.1

18. Prephenate dehydrogenase, EC 1.3.1.12
   Nicotinamide adenine dinucleotide + Prephenate → 3-(4-Hydroxyphenyl)pyruvate + CO2 + Nicotinamide adenine dinucleotide - reduced  (cytosol)
   Genes: WP_019242019.1

19. Prephenate dehydratase, EC 4.2.1.91
   H+ + Prephenate → CO2 + H2O + Phenylpyruvate  (cytosol)
   Genes: WP_019242752.1